SRR9206222.asm1 (Gibbons-Lab/2021_microbiome_course_data): Cell Envelope Biosynthesis
Organism: an organism or community that the file does not name
44 reactions and 29 genes.
The model file names no subsystems; reactions are grouped by the subsystem or pathway that their identifiers have in BiGG, VMH, KEGG or MetaCyc, so a group may be only a fragment of its pathway.

1. 3-hydroxyacyl-[acyl-carrier-protein] dehydratase (n-C8:0), EC 2.3.1.-, 2.3.1.85, 2.3.1.86, 4.2.1.58, 4.2.1.59, 4.2.1.61
   (R)-3-Hydroxyoctanoyl-[acyl-carrier protein] => H2O + Trans-Oct-2-enoyl-[acyl-carrier protein]  (cytosol)
   Genes: k141_37_51

2. Enoyl-[acyl-carrier-protein] reductase (NADH) (n-C8:0), EC 2.3.1.-
   H+ + NADH + Trans-Oct-2-enoyl-[acyl-carrier protein] => NAD+ + Octanoyl-ACP (n-C8:0ACP)  (cytosol)
   Genes: k141_52_1

3. Fatty-acyl-ACP hydrolase, EC 3.1.2.21
   H2O + Octanoyl-ACP (n-C8:0ACP) => Acyl carrier protein + H+ + Octanoate (n-C8:0)  (cytosol)

4. Acyl-[acyl-carrier-protein] synthetase  (n-C14:1), EC 6.2.1.20
   Acyl carrier protein + ATP + Tetradecenoate (n-C14:1) => AMP + Diphosphate + Cis-tetradec-7-enoyl-[acyl-carrier protein] (n-C14:1)  (cytosol)
   Genes: k141_68_268 or k141_91_430 or (k141_91_430 and k141_98_88)

5. Acyl-[acyl-carrier-protein] synthetase  (n-C16:1)
   Acyl carrier protein + ATP + Hexadecenoate (n-C16:1) => AMP + Cis-hexadec-9-enoyl-[acyl-carrier protein] (n-C16:1) + Diphosphate  (cytosol)
   Genes: k141_68_268 or k141_91_430 or (k141_91_430 and k141_98_88)

6. Acyl-[acyl-carrier-protein] synthetase  (n-C12:0), EC 6.2.1.
   Acyl carrier protein + ATP + Dodecanoate (n-C12:0) => AMP + Dodecanoyl-ACP (n-C12:0ACP) + Diphosphate  (cytosol)
   Genes: k141_68_268 or k141_91_430 or (k141_91_430 and k141_98_88)

7. Acyl-[acyl-carrier-protein] synthetase  (n-C8:0), EC 6.2.1.
   Acyl carrier protein + ATP + Octanoate (n-C8:0) => AMP + Octanoyl-ACP (n-C8:0ACP) + Diphosphate  (cytosol)
   Genes: k141_68_268 or k141_91_430 or (k141_91_430 and k141_98_88)

8. D-alanine-D-alanine ligase (reversible), EC 6.3.2.4
   2 D-Alanine + ATP <=> ADP + D-Alanyl-D-alanine + H+ + Phosphate  (cytosol)
   Genes: k141_83_93

9. UDP-N-acetylmuramoyl-L-alanyl-D-glutamyl-meso-2,6-diaminopimeloyl-D-alanyl-D-alanine synthetase, EC 6.3.2.10
   D-Alanyl-D-alanine + ATP + UDP-N-acetylmuramoyl-L-alanyl-D-gamma-glutamyl-meso-2,6-diaminopimelate => ADP + H+ + Phosphate + UDP-N-acetylmuramoyl-L-alanyl-D-glutamyl-meso-2,6-diaminopimeloyl-D-alanyl-D-alanine  (cytosol)
   Genes: k141_83_56

10. Phospho-N-acetylmuramoyl-pentapeptide-transferase (meso-2,6-diaminopimelate), EC 2.7.8.13
   Undecaprenyl phosphate + UDP-N-acetylmuramoyl-L-alanyl-D-glutamyl-meso-2,6-diaminopimeloyl-D-alanyl-D-alanine => Undecaprenyl-diphospho-N-acetylmuramoyl-L-alanyl-D-glutamyl-meso-2,6-diaminopimeloyl-D-alanyl-D-alanine + UMP  (cytosol)
   Genes: k141_91_538

11. UDP-N-acetylglucosamine-N-acetylmuramyl-(pentapeptide)pyrophosphoryl-undecaprenol N-acetylglucosamine transferase, EC 2.4.1.227
   UDP-N-acetyl-D-glucosamine + Undecaprenyl-diphospho-N-acetylmuramoyl-L-alanyl-D-glutamyl-meso-2,6-diaminopimeloyl-D-alanyl-D-alanine => H+ + Undecaprenyl-diphospho-N-acetylmuramoyl-(N-acetylglucosamine)-L-ala-D-glu-meso-2,6-diaminopimeloyl-D-ala-D-ala + UDP  (cytosol)
   Genes: k141_91_535

12. Fatty-acid-CoA ligase (decanoate transport via vectoral Co-A coupling)
   ATP [cytosol] + CoA [cytosol] + Decanoate (n-C10:0) [periplasm] + H+ [periplasm] => AMP [cytosol] + Decanoyl-CoA (n-C10:0CoA) [cytosol] + H+ [cytosol] + Diphosphate [cytosol]
   Genes: k141_34_100 or k141_60_125 or k141_68_268 or k141_83_155

13. Fatty-acid-CoA thioesterase (decanoate), EC 3.1.2.2
   Decanoyl-CoA (n-C10:0CoA) + H2O => CoA + Decanoate (n-C10:0) + H+  (cytosol)

14. Fatty-acid-CoA ligase (dodecanoate transport via vectoral Co-A coupling)
   ATP [cytosol] + CoA [cytosol] + Dodecanoate (n-C12:0) [periplasm] + H+ [periplasm] => AMP [cytosol] + Dodecanoyl-CoA (n-C12:0CoA) [cytosol] + H+ [cytosol] + Diphosphate [cytosol]
   Genes: k141_34_100 or k141_60_125 or k141_68_268 or k141_83_155

15. Fatty-acid-CoA thioesterase (dodecanoate), EC 3.1.2.2
   Dodecanoyl-CoA (n-C12:0CoA) + H2O => CoA + Dodecanoate (n-C12:0) + H+  (cytosol)

16. Fatty-acid-CoA ligase (tetradecanoate transport via vectoral Co-A coupling)
   ATP [cytosol] + CoA [cytosol] + H+ [periplasm] + Tetradecanoate (n-C14:0) [periplasm] => AMP [cytosol] + H+ [cytosol] + Diphosphate [cytosol] + Tetradecanoyl-CoA (n-C14:0CoA) [cytosol]
   Genes: k141_34_100 or k141_60_125 or k141_68_268 or k141_83_155

17. Fatty-acid-CoA thioesterase (tetradecanoate), EC 3.1.2.2
   H2O + Tetradecanoyl-CoA (n-C14:0CoA) => CoA + H+ + Tetradecanoate (n-C14:0)  (cytosol)

18. Fatty-acid-CoA ligase (tetradecenoate transport via vectoral Co-A coupling)
   ATP [cytosol] + CoA [cytosol] + H+ [periplasm] + Tetradecenoate (n-C14:1) [periplasm] => AMP [cytosol] + H+ [cytosol] + Diphosphate [cytosol] + Tetradecenoyl-CoA (n-C14:1CoA) [cytosol]
   Genes: k141_34_100 or k141_60_125 or k141_68_268 or k141_83_155

19. Fatty-acid-CoA thioesterase (tetradecenoate)
   H2O + Tetradecenoyl-CoA (n-C14:1CoA) => CoA + H+ + Tetradecenoate (n-C14:1)  (cytosol)

20. Fatty-acid-CoA ligase (hexadecanoate transport via vectoral Co-A coupling)
   ATP [cytosol] + CoA [cytosol] + H+ [periplasm] + Hexadecanoate (n-C16:0) [periplasm] => AMP [cytosol] + H+ [cytosol] + Palmitoyl-CoA (n-C16:0CoA) [cytosol] + Diphosphate [cytosol]
   Genes: k141_34_100 or k141_60_125 or k141_68_268 or k141_83_155

21. Fatty-acid-CoA thioesterase (hexadecanoate), EC 3.1.2.2, 3.1.2.22
   H2O + Palmitoyl-CoA (n-C16:0CoA) => CoA + H+ + Hexadecanoate (n-C16:0)  (cytosol)

22. Fatty-acid-CoA ligase (hexadecenoate transport via vectoral Co-A coupling)
   ATP [cytosol] + CoA [cytosol] + H+ [periplasm] + Hexadecenoate (n-C16:1) [periplasm] => AMP [cytosol] + H+ [cytosol] + Hexadecenoyl-CoA (n-C16:1CoA) [cytosol] + Diphosphate [cytosol]
   Genes: k141_34_100 or k141_60_125 or k141_68_268 or k141_83_155

23. Fatty-acid-CoA thioesterase (hexadecenoate)
   H2O + Hexadecenoyl-CoA (n-C16:1CoA) => CoA + H+ + Hexadecenoate (n-C16:1)  (cytosol)

24. Fatty-acid-CoA ligase (octadecanoate transport via vectoral Co-A coupling)
   ATP [cytosol] + CoA [cytosol] + H+ [periplasm] + Octadecanoate (n-C18:0) [periplasm] => AMP [cytosol] + H+ [cytosol] + Diphosphate [cytosol] + Stearoyl-CoA (n-C18:0CoA) [cytosol]
   Genes: k141_34_100 or k141_60_125 or k141_68_268 or k141_83_155

25. Fatty-acid-CoA ligase (octadecenoate transport via vectoral Co-A coupling)
   ATP [cytosol] + CoA [cytosol] + H+ [periplasm] + Octadecenoate (n-C18:1) [periplasm] => AMP [cytosol] + H+ [cytosol] + Octadecenoyl-CoA (n-C18:1CoA) [cytosol] + Diphosphate [cytosol]
   Genes: k141_34_100 or k141_60_125 or k141_68_268 or k141_83_155

26. Fatty-acid-CoA thioesterase (octadecenoate)
   H2O + Octadecenoyl-CoA (n-C18:1CoA) => CoA + H+ + Octadecenoate (n-C18:1)  (cytosol)

27. Fatty-acid-CoA ligase (hexanoate transport via vectoral Co-A coupling)
   ATP [cytosol] + CoA [cytosol] + H+ [periplasm] + Hexanoate (n-C6:0) [periplasm] => AMP [cytosol] + H+ [cytosol] + Hexanoyl-CoA (n-C6:0CoA) [cytosol] + Diphosphate [cytosol]
   Genes: k141_34_100 or k141_60_125 or k141_68_268 or k141_83_155

28. Fatty-acid-CoA thioesterase (hexanoate)
   H2O + Hexanoyl-CoA (n-C6:0CoA) => CoA + H+ + Hexanoate (n-C6:0)  (cytosol)

29. Fatty-acid-CoA ligase (octanoate transport via vectoral Co-A coupling)
   ATP [cytosol] + CoA [cytosol] + H+ [periplasm] + Octanoate (n-C8:0) [periplasm] => AMP [cytosol] + H+ [cytosol] + Octanoyl-CoA (n-C8:0CoA) [cytosol] + Diphosphate [cytosol]
   Genes: k141_34_100 or k141_60_125 or k141_68_268 or k141_83_155

30. Glucosamine-1-phosphate N-acetyltransferase, EC 2.3.1.157, 2.3.1.4
   Acetyl-CoA + D-Glucosamine 1-phosphate => N-Acetyl-D-glucosamine 1-phosphate + CoA + H+  (cytosol)
   Genes: k141_52_67

31. UDP-N-acetylglucosamine diphosphorylase, EC 2.7.7.23
   N-Acetyl-D-glucosamine 1-phosphate + H+ + UTP => Diphosphate + UDP-N-acetyl-D-glucosamine  (cytosol)
   Genes: k141_52_67

32. UDP-N-acetylglucosamine 1-carboxyvinyltransferase, EC 2.5.1.7
   Phosphoenolpyruvate + UDP-N-acetyl-D-glucosamine => Phosphate + UDP-N-acetyl-3-O-(1-carboxyvinyl)-D-glucosamine  (cytosol)
   Genes: k141_45_31

33. UDP-N-acetylenolpyruvoylglucosamine reductase, EC 1.3.1.98
   H+ + NADPH + UDP-N-acetyl-3-O-(1-carboxyvinyl)-D-glucosamine => NADP+ + UDP-N-acetylmuramate  (cytosol)
   Genes: k141_29_77

34. UDP-N-acetylmuramoyl-L-alanine synthetase, EC 6.3.2.8
   L-Alanine + ATP + UDP-N-acetylmuramate => ADP + H+ + Phosphate + UDP-N-acetylmuramoyl-L-alanine  (cytosol)
   Genes: k141_91_534 or k141_91_537

35. UDP-N-acetylmuramoyl-L-alanyl-D-glutamate synthetase, EC 6.3.2.9
   ATP + D-Glutamate + UDP-N-acetylmuramoyl-L-alanine => ADP + H+ + Phosphate + UDP-N-acetylmuramoyl-L-alanyl-D-glutamate  (cytosol)
   Genes: k141_91_537

36. UDP-N-acetylmuramoyl-L-alanyl-D-glutamyl-meso-2,6-diaminopimelate synthetase, EC 6.3.2.13
   Meso-2,6-Diaminoheptanedioate + ATP + UDP-N-acetylmuramoyl-L-alanyl-D-glutamate => ADP + H+ + Phosphate + UDP-N-acetylmuramoyl-L-alanyl-D-gamma-glutamyl-meso-2,6-diaminopimelate  (cytosol)
   Genes: k141_91_539

37. UTP-glucose-1-phosphate uridylyltransferase (irreversible), EC 2.7.7.64, 2.7.7.9
   D-Glucose 1-phosphate + H+ + UTP => Diphosphate + UDPglucose  (cytosol)
   Genes: k141_45_13 or k141_52_67

38. Glutamine-fructose-6-phosphate transaminase, EC 2.6.1.16
   D-Fructose 6-phosphate + L-Glutamine => D-Glucosamine 6-phosphate + L-Glutamate  (cytosol)
   Genes: k141_46_113

39. Phosphoglucosamine mutase, EC 5.4.2.10
   D-Glucosamine 1-phosphate <=> D-Glucosamine 6-phosphate  (cytosol)
   Genes: k141_10_9 or k141_21_100

40. Glutamate racemase, EC 5.1.1.3
   D-Glutamate <=> L-Glutamate  (cytosol)
   Genes: k141_83_103

41. Mannose-1-phosphate guanylyltransferase (GDP), EC 2.7.7.22
   GDP + H+ + D-Mannose 1-phosphate => GDP-D-mannose + Phosphate  (cytosol)
   Genes: k141_34_101 or k141_52_67 or k141_60_25

42. Myo-inositol 1-phosphatase, EC 3.1.3.25
   H2O + 1D-myo-Inositol 1-phosphate => Myo-Inositol + Phosphate  (cytosol)
   Genes: k141_29_51 or k141_34_67

43. Undecaprenyl-diphosphatase
   H2O + Undecaprenyl diphosphate => H+ + Phosphate + Undecaprenyl phosphate  (cytosol)
   Genes: k141_55_23 or k141_91_297

44. Undecaprenyl-diphosphatase (periplasm)
   H2O + Undecaprenyl diphosphate => H+ + Phosphate + Undecaprenyl phosphate  (extracellular space)
   Genes: k141_91_297

Genes: k141_37_51, k141_68_268, k141_91_430, k141_98_88, k141_83_93, k141_52_1, k141_34_100, k141_60_125, k141_83_155, k141_52_67, k141_45_13, k141_46_113, k141_83_103, k141_34_101, k141_60_25, k141_29_51, k141_34_67, k141_91_538, k141_10_9, k141_21_100, k141_91_539, k141_45_31, k141_91_535, k141_91_537, k141_91_534, k141_29_77, k141_55_23, k141_91_297, k141_83_56